Lactobacillus brevis strain A (Tjmoutinho/Lactobacillus): Atrazine degradation
Organism: Levilactobacillus brevis
4 reactions and 3 genes.
The model file names no subsystems; reactions are grouped by the subsystem or pathway that their identifiers have in BiGG, VMH, KEGG or MetaCyc, so a group may be only a fragment of its pathway.

1. rxn04779 (rxn04779_c), EC 3.5.4.-
   H2O + H+ + Cyromazine <-> NH3 + N-Cyclopropylammeline  (cytosol)
   Genes: 1580_._130_._peg_._1917

2. rxn04780 (rxn04780_c), EC 3.5.4.-
   H2O + H+ + N-Cyclopropylammeline <-> NH3 + N-Cyclopropylammelide  (cytosol)
   Genes: 1580_._130_._peg_._1917

3. rxn04781 (rxn04781_c), EC 3.5.4.-
   H2O + H+ + N-Cyclopropylammelide <-> Cyanuric acid + Cyclopropylamine  (cytosol)
   Genes: 1580_._130_._peg_._1917

4. biuret amidohydrolase (rxn03849_c), EC 3.5.1.84
   H2O + Biuret <-> NH3 + Allophanate  (cytosol)
   Genes: 1580_._130_._peg_._2306 or 1580_._130_._peg_._723

Genes: 1580_._130_._peg_._1917, 1580_._130_._peg_._2306, 1580_._130_._peg_._723